A KEGG organism pathway
Organism: Micromonospora sp. FIMYZ51 (Prokaryotes > Bacteria > Actinomycetota > Micromonospora)
Projected from a reference pathway through KEGG orthologs, so not all of it need apply to this organism.
Only part of this genome's gene assignments is listed here.

Genes
  mnmA (QQG74_06750): tRNA-uridine 2-sulfurtransferase [K00566; EC 2.8.1.13]
  thiS (QQG74_27850): sulfur carrier protein [K03154]
  moaC (QQG74_31370): cyclic pyranopterin monophosphate synthase [K03637; EC 4.6.1.17]
  moaA (QQG74_31305): GTP 3',8-cyclase [K03639; EC 4.1.99.22]
  moeZ (QQG74_28460): sulfur-carrier protein adenylyltransferase/sulfurtransferase [K21147; EC 2.7.7.80, 2.7.7.-, 2.8.1.11, 2.8.1.-]

This pathway is Sulfur relay system - Micromonospora sp. FIMYZ51.
KEGG pathway micf04122
Class: Genetic Information Processing > Folding, sorting and degradation
